Path2Models BMID000000140863: Toluene degradation
Organism: Dichelobacter nodosus (strain VCS1703A)
1 reaction and 1 gene.
The model assigns no subsystems; reactions are grouped by the KEGG pathway of their KEGG reaction, so a group may be only a fragment of its pathway. Arrows are two-way because the pipeline did not curate directions.

1. Toluene,NADPH:oxogen oxidoreductase (3-hydroxylating), EC 1.14.13.-
   H2O + 3-phenylphenol + NADP(+) <-> H(+) + dioxygen + NADPH + toluene  (intracellular)
   Genes: DNO_RS05795 [DNO_1175]